A KEGG organism pathway
Organism: Enterococcus faecium ATCC 8459 = NRRL B-2354 (Prokaryotes > Bacteria > Bacilli > Enterococcus)
The steps and any description are KEGG's general ones. This genome's genes are matched to them by orthology.

[Genes]
  M7W_937: Enolase [K01689; EC 4.2.1.11]
  M7W_385: Polyribonucleotide nucleotidyltransferase [K00962; EC 2.7.7.8]
  M7W_945: 3'-to-5' exoribonuclease RNase R [K12573; EC 3.1.13.1]
  M7W_402: Cold-shock DEAD-box protein A [K05592; EC 5.6.2.7]
  M7W_1612: ATP-dependent DNA helicase RecQ [K03654; EC 5.6.2.4]
  M7W_1730: ATP-dependent DNA helicase RecQ [K03654; EC 5.6.2.4]
  M7W_2175: Transcription termination factor Rho [K03628]
  M7W_2600: Hydrolase (HAD superfamily) [K18682; EC 3.1.-.-]
  M7W_2190: RNA-metabolising Zn-dependent hydrolase [K12574; EC 3.1.-.-]
  M7W_2253: RNA-metabolising Zn-dependent hydrolase [K12574; EC 3.1.-.-]
  M7W_1476: 6-phosphofructokinase [K00850; EC 2.7.1.11]
  M7W_1225: Chaperone protein DnaK [K04043]
  M7W_2370: Heat shock protein 60 family chaperone GroEL [K04077; EC 5.6.1.7]

Name of this pathway: RNA degradation - Enterococcus faecium ATCC 8459 = NRRL B-2354
KEGG pathway efm03018
Class: Genetic Information Processing > Folding, sorting and degradation
